Aliivibrio_sp_A17_bc61_testmultiplegenomes (TheMEMOLab/SalmonMicrobialGenomeAtlas_SMGA): Porphyrin and chlorophyll metabolism
Organism: an organism or community that the file does not name
23 reactions and 16 genes.
The model file names no subsystems; reactions are grouped by the subsystem or pathway that their identifiers have in BiGG, VMH, KEGG or MetaCyc, so a group may be only a fragment of its pathway.

- 2 5-Amino-4-oxopentanoate → 2 H2O + H+ + Porphobilinogen in the cytosol. 5 aminolevulinate hydro lyase adding 5 aminolevulinate and cyclizing porphobilinogen forming (EC 4.2.1.24), encoded by Aliivibrio_sp._A17_bc61__testmultiplegenomes.RAST.CDS.2379.
- H2O + 4 Porphobilinogen → 4 Ammonium + Hydroxymethylbilane in the cytosol. porphobilinogen 4 2 carboxyethyl 3 carboxymethylpyrrol 2 ylmethyltransferase hydrolysing (EC 2.5.1.61, 4.3.1.8), encoded by Aliivibrio_sp._A17_bc61__testmultiplegenomes.RAST.CDS.2391.
- Hydroxymethylbilane ⇌ H2O + Uroporphyrinogen III in the cytosol. Hydroxymethylbilane hydro lyasecyclizing (EC 4.2.1.75), encoded by Aliivibrio_sp._A17_bc61__testmultiplegenomes.RAST.CDS.2390.
- 4 H+ + Uroporphyrinogen III → 4 CO2 + Coproporphyrinogen III in the cytosol. Uroporphyrinogen III carboxy lyase (EC 4.1.1.37), encoded by Aliivibrio_sp._A17_bc61__testmultiplegenomes.RAST.CDS.2151.
- 2 H+ + O2 + Coproporphyrinogen III → 2 H2O + 2 CO2 + Protoporphyrinogen IX in the cytosol. Coproporphyrinogen oxygen oxidoreductasedecarboxylating (EC 1.3.3.3), encoded by Aliivibrio_sp._A17_bc61__testmultiplegenomes.RAST.CDS.3576.
- 2 S-Adenosyl-L-methionine + Coproporphyrinogen III → 2 CO2 + 2 L-Methionine + Protoporphyrinogen IX + 2 5'-Deoxyadenosine in the cytosol. coproporphyrinogen III S adenosyl L methionine oxidoreductasedecarboxylating (EC 1.3.98.3, 1.3.99.22), encoded by Aliivibrio_sp._A17_bc61__testmultiplegenomes.RAST.CDS.2406.
- ATP + Cob(I)alamin → Inorganic triphosphate + Adenosylcobalamin in the cytosol. ATP cobIalamin Co beta adenosyltransferase (EC 2.5.1.17), encoded by Aliivibrio_sp._A17_bc61__testmultiplegenomes.RAST.CDS.3011 or (Aliivibrio_sp._A17_bc61__testmultiplegenomes.RAST.CDS.2905 or Aliivibrio_sp._A17_bc61__testmultiplegenomes.RAST.CDS.1513).
- 5-Amino-4-oxopentanoate ⇌ L-Glutamate 1-semialdehyde in the cytosol. S 4 Amino 5 oxopentanoate 4 5 aminomutase (EC 5.4.3.8), encoded by Aliivibrio_sp._A17_bc61__testmultiplegenomes.RAST.CDS.1888.
- 2 H+ + Siroheme ⇌ Fe2+ + Sirohydrochlorin in the cytosol. S Adenosyl L methionine uroporphyrin III C methyltransferase (EC 4.99.1.4), encoded by Aliivibrio_sp._A17_bc61__testmultiplegenomes.RAST.CDS.1273.
- Fe2+ + Protoporphyrin ⇌ 2 H+ + Protoheme in the cytosol. protoheme ferro lyase protoporphyrin forming (EC 4.99.1.1), encoded by Aliivibrio_sp._A17_bc61__testmultiplegenomes.RAST.CDS.446.
- NAD+ + Dihydrosirohydrochlorin ⇌ 2 H+ + NADH + Sirohydrochlorin in the cytosol. S Adenosyl L methionine uroporphyrin III C methyltransferase (EC 1.3.1.76), encoded by Aliivibrio_sp._A17_bc61__testmultiplegenomes.RAST.CDS.1273.
- Nicotinate D-ribonucleotide + 5,6-Dimethylbenzimidazole → H+ + Nicotinate + N1-(5-Phospho-alpha-D-ribosyl)-5,6-dimethylbenzimidazole in the cytosol. Nicotinate nucleotide dimethylbenzimidazole phospho D ribosyltransferase (EC 2.4.2.21), encoded by unknown gene.
- H2O + N1-(5-Phospho-alpha-D-ribosyl)-5,6-dimethylbenzimidazole → Phosphate + N1-(alpha-D-ribosyl)-5,6-dimethylbenzimidazole in the cytosol. R04594 (EC 3.1.3.73), encoded by unknown gene.
- N1-(alpha-D-ribosyl)-5,6-dimethylbenzimidazole + Adenosine-GDP-cobinamide → H+ + GMP + Adenosylcobalamin in the cytosol. R05223 (EC 2.7.8.26), encoded by unknown gene.
- 4 H+ + Uroporphyrinogen I(8-) → 4 CO2 + Coproporphyrinogen I in the cytosol. Uroporphyrinogen I carboxy lyase (EC 4.1.1.37), encoded by Aliivibrio_sp._A17_bc61__testmultiplegenomes.RAST.CDS.2151.
- ATP + H+ + Cob(I)yrinate a,c diamide → Inorganic triphosphate + Adenosyl cobyrinate diamide in the cytosol. ATP cobIyrinic acid a c diamide Cobeta adenosyltransferase (EC 2.5.1.17), encoded by Aliivibrio_sp._A17_bc61__testmultiplegenomes.RAST.CDS.3011 or (Aliivibrio_sp._A17_bc61__testmultiplegenomes.RAST.CDS.2905 or Aliivibrio_sp._A17_bc61__testmultiplegenomes.RAST.CDS.1513).
- 4 ATP + 4 H2O + 4 L-Glutamine + Adenosyl cobyrinate diamide → 4 H+ + 4 ADP + 4 Phosphate + 4 L-Glutamate + Adenosyl-cobyric acid in the cytosol. R05225 (EC 6.3.5.10), encoded by Aliivibrio_sp._A17_bc61__testmultiplegenomes.RAST.CDS.3190 or Aliivibrio_sp._A17_bc61__testmultiplegenomes.RAST.CDS.3191.
- ATP + Adenosyl-cobyric acid + D-1-Aminopropan-2-ol O-phosphate → H+ + ADP + Phosphate + Adenosyl cobinamide phosphate in the cytosol. adenosylcobyric acid R 1 aminopropan 2 yl phosphate ligase (EC 6.3.1.10), encoded by Aliivibrio_sp._A17_bc61__testmultiplegenomes.RAST.CDS.1881.
- GTP + Adenosyl cobinamide phosphate → H+ + Diphosphate + Adenosine-GDP-cobinamide in the cytosol. R05222 (EC 2.7.7.62), encoded by unknown gene.
- ATP + Adenosyl-cobyric acid + 1-Aminopropan-2-ol → H+ + ADP + Phosphate + Adenosyl cobinamide in the cytosol. adenosylcobyric acid R 1 aminopropan 2 ol ligase ADP forming (EC 6.3.1.10), encoded by Aliivibrio_sp._A17_bc61__testmultiplegenomes.RAST.CDS.1881.
- ATP + Adenosyl cobinamide → H+ + ADP + Adenosyl cobinamide phosphate in the cytosol. R05221 (EC 2.7.1.156), encoded by Aliivibrio_sp._A17_bc61__testmultiplegenomes.RAST.CDS.832.
- GTP + Adenosyl cobinamide → H+ + GDP + Adenosyl cobinamide phosphate in the cytosol. R06558 (EC 2.7.1.156), encoded by Aliivibrio_sp._A17_bc61__testmultiplegenomes.RAST.CDS.832.
- ATP + H+ + Cobinamide → Inorganic triphosphate + Adenosyl cobinamide in the cytosol. ATP cobinamide Cobeta adenosyltransferase (EC 2.5.1.17), encoded by Aliivibrio_sp._A17_bc61__testmultiplegenomes.RAST.CDS.3011 or (Aliivibrio_sp._A17_bc61__testmultiplegenomes.RAST.CDS.2905 or Aliivibrio_sp._A17_bc61__testmultiplegenomes.RAST.CDS.1513).